AalgeraePRA339 (maureencarey/paradigm): Fructose and mannose metabolism
Organism: an organism or community that the file does not name
3 reactions and 2 genes.
The model file names no subsystems; reactions are grouped by the subsystem or pathway that their identifiers have in BiGG, VMH, KEGG or MetaCyc, so a group may be only a fragment of its pathway.

- GTP + H+ + D-Mannose 1-phosphate -> GDP-D-mannose + Diphosphate in the cytosol. Mannose 1 phosphate guanylyltransferase (EC 2.7.7.13), encoded by H312_01667-t26_1-p1.
- D-Glucose + H+ + NADPH -> NADP+ + D-Sorbitol in the cytosol. D sorbitol reductase (EC 1.1.1.21), encoded by H312_02683-t26_1-p1.
- D-Fructose 1-phosphate -> Dihydroxyacetone phosphate + D-Glyceraldehyde in the cytosol. D Fructose 1 phosphate D glyceraldehyde 3 phosphate lyase (EC 4.1.2.13), no gene assigned.

Genes: H312_01667-t26_1-p1, H312_02683-t26_1-p1